dTMP de novo biosynthesis (mitochondrial) in an organism or community that the file does not name
Subsystem of L_lactis_3A (DriesClose/Validation-PaRMMoSaHN), a genome-scale metabolic model of an organism or community that the file does not name. It holds 10 reactions and 3 genes.

1. 5,10-Methylenetetrahydrofolate:dUMP C-methyltransferase (rxn01520_c0), EC 2.1.1.45
   5-10-Methylenetetrahydrofolate + dUMP -> Dihydrofolate + dTMP  (cytosol)
   Genes: EABAIN_07955

2. TMDSf (rxn11007_c0), EC 2.1.1.45
   5-10-Methylenetetrahydrofolate + dUMP + FMNH2 <-> H+ + FMN + Tetrahydrofolate + dTMP  (cytosol)
   Genes: EABAIN_07955

3. 5,6,7,8-Tetrahydrofolate:NAD+ oxidoreductase (rxn00684_c0), EC 1.5.1.3, 1.5.1.4
   NAD + Tetrahydrofolate <-> H+ + NADH + Dihydrofolate  (cytosol)
   Genes: EABAIN_06130

4. 5,6,7,8-Tetrahydrofolate:NADP+ oxidoreductase (rxn00686_c0), EC 1.5.1.3, 1.5.1.4
   NADP + Tetrahydrofolate <-> H+ + NADPH + Dihydrofolate  (cytosol)
   Genes: EABAIN_06130

5. Dihydrofolate:NAD+ oxidoreductase (rxn01601_c0), EC 1.5.1.3, 1.5.1.4
   NAD + Dihydrofolate <-> H+ + NADH + Folate  (cytosol)
   Genes: EABAIN_06130

6. Dihydrofolate:NADP+ oxidoreductase (rxn01602_c0), EC 1.5.1.3, 1.5.1.4
   H+ + NADPH + Folate -> NADP + Dihydrofolate  (cytosol)
   Genes: EABAIN_06130

7. 5,6,7,8-tetrahydrofolate:NADP+ oxidoreductase (rxn12649_c0), EC 1.5.1.3, 1.5.1.4
   2 H+ + 2 NADPH + Folate -> 2 NADP + Tetrahydrofolate  (cytosol)
   Genes: EABAIN_06130

8. 5,10-Methylenetetrahydrofolate:glycine hydroxymethyltransferase (rxn00692_c0), EC 2.1.2.1
   H2O + Glycine + 5-10-Methylenetetrahydrofolate <-> L-Serine + Tetrahydrofolate  (cytosol)
   Genes: EABAIN_03080

9. 5,10-methylenetetrahydromethanopterin:glycine hydroxymethyltransferase (rxn15964_c0), EC 2.1.2.1
   L-Serine + H4MPT -> H2O + Glycine + 5,10-Methylenetetrahydromethanopterin  (cytosol)
   Genes: EABAIN_03080 Closed in the default model.

10. 5,6,7,8-Tetrahydrofolate:NAD+ oxidoreductase (rxn14120_c0), EC 1.5.1.3, 1.5.1.4
   2 H+ + 2 NADH + Folate -> 2 NAD + Tetrahydrofolate  (cytosol)
   Genes: EABAIN_06130